Valine, leucine and isoleucine biosynthesis in Cellulomonas flavigena DSM 20109
Subsystem of KBase model GCF_000092865.1, a genome-scale metabolic model of Cellulomonas flavigena DSM 20109. It holds 9 reactions and 8 genes.
The model file names no subsystems; reactions are grouped by the subsystem or pathway that their identifiers have in BiGG, VMH, KEGG or MetaCyc, so a group may be only a fragment of its pathway.

1. (S)-2-Aceto-2-hydroxybutanoate:NADP+ oxidoreductase (isomerizing) (rxn03436_c0), EC 1.1.1.86, 5.4.99.3
   2-Aceto-2-hydroxybutanoate ⇌ (R)-3-Hydroxy-3-methyl-2-oxopentanoate  (cytosol)
   Genes: CFLA_RS05885
   KEGG R05069

2. (R)-2,3-Dihydroxy-3-methylpentanoate:NADP+ oxidoreductase (isomerizing) (rxn03435_c0), EC 1.1.1.86
   NADP + 2,3-Dihydroxy-3-methylvalerate ⇌ NADPH + H+ + (R)-3-Hydroxy-3-methyl-2-oxopentanoate  (cytosol)
   Genes: CFLA_RS05885
   KEGG R05068

3. L-Valine:pyruvate aminotransferase (rxn00904_c0), EC 2.6.1.66
   Pyruvate + L-Valine ⇌ L-Alanine + 3-Methyl-2-oxobutanoate  (cytosol)
   Genes: CFLA_RS00420
   KEGG R01215

4. acetyl-CoA:3-methyl-2-oxobutanoate C-acetyltransferase (thioester-hydrolysing, carboxymethyl-forming) (rxn00902_c0), EC 2.3.3.13, 4.1.3.12
   H2O + Acetyl-CoA + 3-Methyl-2-oxobutanoate → CoA + H+ + 2-Isopropylmalate  (cytosol)
   Genes: CFLA_RS11090
   KEGG R01213

5. 2-Isopropylmalate hydro-lyase (rxn02789_c0), EC 4.2.1.33
   2-Isopropylmalate ⇌ H2O + 2-Isopropylmaleate  (cytosol)
   Genes: CFLA_RS11705 or CFLA_RS11710 or (CFLA_RS11710 and CFLA_RS11705)
   KEGG R03968

6. 3-Isopropylmalate hydro-lyase (rxn02811_c0), EC 4.2.1.33
   3-Isopropylmalate ⇌ H2O + 2-Isopropylmaleate  (cytosol)
   Genes: CFLA_RS11705 or CFLA_RS11710 or (CFLA_RS11710 and CFLA_RS11705)
   KEGG R04001

7. 3-Isopropylmalate:NAD+ oxidoreductase (rxn03062_c0), EC 1.1.1.85
   NAD + 3-Isopropylmalate ⇌ NADH + H+ + 2-isopropyl-3-oxosuccinate  (cytosol)
   Genes: CFLA_RS05895
   KEGG R04426

8. (R)-2,3-Dihydroxy-3-methylpentanoate hydro-lyase (rxn03437_c0), EC 4.2.1.9
   2,3-Dihydroxy-3-methylvalerate → H2O + 3MOP  (cytosol)
   Genes: CFLA_RS05710 and CFLA_RS05730
   KEGG R05070

9. (R)-2,3-Dihydroxy-3-methylbutanoate:NADP+ oxidoreductase (isomerizing) (rxn03068_c0), EC 1.1.1.86
   NADP + 2,3-Dihydroxy-isovalerate ⇌ NADPH + H+ + 2-Oxo-3-hydroxyisovalerate  (cytosol)
   Genes: CFLA_RS05885
   KEGG R04440

Genes: CFLA_RS11090, CFLA_RS05885, CFLA_RS00420, CFLA_RS11705, CFLA_RS11710, CFLA_RS05895, CFLA_RS05710, CFLA_RS05730